# Metabolic pathways - Spirosoma radiotolerans (part 1 of 8)
KEGG pathway srd01100
Organism: Spirosoma radiotolerans (Prokaryotes > Bacteria > Bacteroidota > Spirosoma)
The steps and any description are KEGG's general ones. This genome's genes are matched to them by orthology.
Only part of this genome's gene assignments is listed here.
Class: Pathway map

## Fatty acid biosynthesis, elongation (module M00083, complete in this genome)
(1) Acetyl-[acyl-carrier protein] + Malonyl-[acyl-carrier protein] <=> Acetoacetyl-[acp]. Acetyl-[acyl-carrier protein] + Malonyl-[acyl-carrier protein] <=> Acetoacetyl-[acp] + CO2 + Acyl-carrier protein (R04355, EC 2.3.1.179). Catalysed by 3-oxoacyl-[acyl-carrier-protein] synthase II: SD10_02405, SD10_17185, SD10_27935.
(2) Acetoacetyl-[acp] <=> (3R)-3-Hydroxybutanoyl-[acyl-carrier protein]. (3R)-3-Hydroxybutanoyl-[acyl-carrier protein] + NADP+ <=> Acetoacetyl-[acp] + NADPH + H+ (R04533, EC 1.1.1.100). Catalysed by 3-oxoacyl-[acyl-carrier protein] reductase: SD10_02005, SD10_05770, SD10_14925, SD10_16300, SD10_19665, SD10_23560, SD10_25040.
(3) (3R)-3-Hydroxybutanoyl-[acyl-carrier protein] <=> But-2-enoyl-[acyl-carrier protein]. (3R)-3-Hydroxybutanoyl-[acyl-carrier protein] <=> But-2-enoyl-[acyl-carrier protein] + H2O (R04428, EC 4.2.1.59). Catalysed by 3-hydroxyacyl-[acyl-carrier-protein] dehydratase: SD10_17180; UDP-3-O-[3-hydroxymyristoyl] N-acetylglucosamine deacetylase / 3-hydroxyacyl-[acyl-carrier-protein] dehydratase: SD10_03245.
(4) But-2-enoyl-[acyl-carrier protein] <=> Butyryl-[acp]. Butyryl-[acp] + NAD+ <=> But-2-enoyl-[acyl-carrier protein] + NADH + H+ (R04429, EC 1.3.1.9). Catalysed by enoyl-[acyl-carrier protein] reductase I: SD10_23470. Alternatively: Butyryl-[acp] + NADP+ <=> But-2-enoyl-[acyl-carrier protein] + NADPH + H+ (R04430, EC 1.3.1.10, 1.3.1.104). Catalysed by enoyl-[acyl-carrier protein] reductase I: SD10_23470; enoyl-[acyl-carrier protein] reductase III: SD10_17175.
(5) Butyryl-[acp] + Malonyl-[acyl-carrier protein] <=> 3-Oxohexanoyl-[acp]. Butyryl-[acp] + Malonyl-[acyl-carrier protein] <=> 3-Oxohexanoyl-[acp] + CO2 + Acyl-carrier protein (R04952, EC 2.3.1.179). Catalysed by 3-oxoacyl-[acyl-carrier-protein] synthase II: SD10_02405, SD10_17185, SD10_27935.
(6) 3-Oxohexanoyl-[acp] <=> (3R)-3-Hydroxyhexanoyl-[acyl-carrier protein]. (3R)-3-Hydroxyhexanoyl-[acyl-carrier protein] + NADP+ <=> 3-Oxohexanoyl-[acp] + NADPH + H+ (R04953, EC 1.1.1.100). Catalysed by 3-oxoacyl-[acyl-carrier protein] reductase: SD10_02005, SD10_05770, SD10_14925, SD10_16300, SD10_19665, SD10_23560, SD10_25040.
(7) (3R)-3-Hydroxyhexanoyl-[acyl-carrier protein] <=> trans-Hex-2-enoyl-[acp]. (3R)-3-Hydroxyhexanoyl-[acyl-carrier protein] <=> trans-Hex-2-enoyl-[acp] + H2O (R04954, EC 4.2.1.59). Catalysed by 3-hydroxyacyl-[acyl-carrier-protein] dehydratase: SD10_17180; UDP-3-O-[3-hydroxymyristoyl] N-acetylglucosamine deacetylase / 3-hydroxyacyl-[acyl-carrier-protein] dehydratase: SD10_03245.
(8) trans-Hex-2-enoyl-[acp] <=> Hexanoyl-[acp]. Hexanoyl-[acp] + NAD+ <=> trans-Hex-2-enoyl-[acp] + NADH + H+ (R04955, EC 1.3.1.9). Catalysed by enoyl-[acyl-carrier protein] reductase I: SD10_23470. Alternatively: Hexanoyl-[acp] + NADP+ <=> trans-Hex-2-enoyl-[acp] + NADPH + H+ (R04956, EC 1.3.1.10, 1.3.1.104). Catalysed by enoyl-[acyl-carrier protein] reductase I: SD10_23470; enoyl-[acyl-carrier protein] reductase III: SD10_17175.
(9) Hexanoyl-[acp] + Malonyl-[acyl-carrier protein] <=> 3-Oxooctanoyl-[acp]. Hexanoyl-[acp] + Malonyl-[acyl-carrier protein] <=> 3-Oxooctanoyl-[acp] + CO2 + Acyl-carrier protein (R04957, EC 2.3.1.179). Catalysed by 3-oxoacyl-[acyl-carrier-protein] synthase II: SD10_02405, SD10_17185, SD10_27935.
(10) 3-Oxooctanoyl-[acp] <=> (3R)-3-Hydroxyoctanoyl-[acyl-carrier protein]. (3R)-3-Hydroxyoctanoyl-[acyl-carrier protein] + NADP+ <=> 3-Oxooctanoyl-[acp] + NADPH + H+ (R04536, EC 1.1.1.100). Catalysed by 3-oxoacyl-[acyl-carrier protein] reductase: SD10_02005, SD10_05770, SD10_14925, SD10_16300, SD10_19665, SD10_23560, SD10_25040.
(11) (3R)-3-Hydroxyoctanoyl-[acyl-carrier protein] <=> trans-Oct-2-enoyl-[acp]. (3R)-3-Hydroxyoctanoyl-[acyl-carrier protein] <=> trans-Oct-2-enoyl-[acp] + H2O (R04537, EC 4.2.1.59). Catalysed by 3-hydroxyacyl-[acyl-carrier-protein] dehydratase: SD10_17180; UDP-3-O-[3-hydroxymyristoyl] N-acetylglucosamine deacetylase / 3-hydroxyacyl-[acyl-carrier-protein] dehydratase: SD10_03245.
(12) trans-Oct-2-enoyl-[acp] <=> Octanoyl-[acp]. Octanoyl-[acp] + NAD+ <=> trans-Oct-2-enoyl-[acp] + NADH + H+ (R04958, EC 1.3.1.9). Catalysed by enoyl-[acyl-carrier protein] reductase I: SD10_23470. Alternatively: Octanoyl-[acp] + NADP+ <=> trans-Oct-2-enoyl-[acp] + NADPH + H+ (R04959, EC 1.3.1.10, 1.3.1.104). Catalysed by enoyl-[acyl-carrier protein] reductase I: SD10_23470; enoyl-[acyl-carrier protein] reductase III: SD10_17175.
(13) Octanoyl-[acp] + Malonyl-[acyl-carrier protein] <=> 3-Oxodecanoyl-[acp]. Octanoyl-[acp] + Malonyl-[acyl-carrier protein] <=> 3-Oxodecanoyl-[acp] + CO2 + Acyl-carrier protein (R04960, EC 2.3.1.179). Catalysed by 3-oxoacyl-[acyl-carrier-protein] synthase II: SD10_02405, SD10_17185, SD10_27935.
(14) 3-Oxodecanoyl-[acp] <=> (3R)-3-Hydroxydecanoyl-[acyl-carrier protein]. (3R)-3-Hydroxydecanoyl-[acyl-carrier protein] + NADP+ <=> 3-Oxodecanoyl-[acp] + NADPH (R04534, EC 1.1.1.100). Catalysed by 3-oxoacyl-[acyl-carrier protein] reductase: SD10_02005, SD10_05770, SD10_14925, SD10_16300, SD10_19665, SD10_23560, SD10_25040.
(15) (3R)-3-Hydroxydecanoyl-[acyl-carrier protein] <=> trans-Dec-2-enoyl-[acp]. (3R)-3-Hydroxydecanoyl-[acyl-carrier protein] <=> trans-Dec-2-enoyl-[acp] + H2O (R04535, EC 4.2.1.59). Catalysed by 3-hydroxyacyl-[acyl-carrier-protein] dehydratase: SD10_17180; UDP-3-O-[3-hydroxymyristoyl] N-acetylglucosamine deacetylase / 3-hydroxyacyl-[acyl-carrier-protein] dehydratase: SD10_03245.
(16) trans-Dec-2-enoyl-[acp] <=> Decanoyl-[acp]. Decanoyl-[acp] + NAD+ <=> trans-Dec-2-enoyl-[acp] + NADH + H+ (R04961, EC 1.3.1.9). Catalysed by enoyl-[acyl-carrier protein] reductase I: SD10_23470. Alternatively: Decanoyl-[acp] + NADP+ <=> trans-Dec-2-enoyl-[acp] + NADPH + H+ (R04962, EC 1.3.1.10, 1.3.1.104). Catalysed by enoyl-[acyl-carrier protein] reductase I: SD10_23470; enoyl-[acyl-carrier protein] reductase III: SD10_17175.
(17) Decanoyl-[acp] + Malonyl-[acyl-carrier protein] <=> 3-Oxododecanoyl-[acp]. Decanoyl-[acp] + Malonyl-[acyl-carrier protein] <=> 3-Oxododecanoyl-[acp] + CO2 + Acyl-carrier protein (R04963, EC 2.3.1.179). Catalysed by 3-oxoacyl-[acyl-carrier-protein] synthase II: SD10_02405, SD10_17185, SD10_27935.
(18) 3-Oxododecanoyl-[acp] <=> (3R)-3-Hydroxydodecanoyl-[acyl-carrier protein]. (3R)-3-Hydroxydodecanoyl-[acyl-carrier protein] + NADP+ <=> 3-Oxododecanoyl-[acp] + NADPH + H+ (R04964, EC 1.1.1.100). Catalysed by 3-oxoacyl-[acyl-carrier protein] reductase: SD10_02005, SD10_05770, SD10_14925, SD10_16300, SD10_19665, SD10_23560, SD10_25040.
(19) (3R)-3-Hydroxydodecanoyl-[acyl-carrier protein] <=> trans-Dodec-2-enoyl-[acp]. (3R)-3-Hydroxydodecanoyl-[acyl-carrier protein] <=> trans-Dodec-2-enoyl-[acp] + H2O (R04965, EC 4.2.1.59). Catalysed by 3-hydroxyacyl-[acyl-carrier-protein] dehydratase: SD10_17180; UDP-3-O-[3-hydroxymyristoyl] N-acetylglucosamine deacetylase / 3-hydroxyacyl-[acyl-carrier-protein] dehydratase: SD10_03245.
(20) trans-Dodec-2-enoyl-[acp] <=> Dodecanoyl-[acyl-carrier protein]. Dodecanoyl-[acyl-carrier protein] + NAD+ <=> trans-Dodec-2-enoyl-[acp] + NADH + H+ (R04724, EC 1.3.1.9). Catalysed by enoyl-[acyl-carrier protein] reductase I: SD10_23470. Alternatively: Dodecanoyl-[acyl-carrier protein] + NADP+ <=> trans-Dodec-2-enoyl-[acp] + NADPH + H+ (R04725, EC 1.3.1.10, 1.3.1.104). Catalysed by enoyl-[acyl-carrier protein] reductase I: SD10_23470; enoyl-[acyl-carrier protein] reductase III: SD10_17175.
(21) Dodecanoyl-[acyl-carrier protein] + Malonyl-[acyl-carrier protein] <=> 3-Oxotetradecanoyl-[acp]. Dodecanoyl-[acyl-carrier protein] + Malonyl-[acyl-carrier protein] <=> 3-Oxotetradecanoyl-[acp] + CO2 + Acyl-carrier protein (R04726, EC 2.3.1.179). Catalysed by 3-oxoacyl-[acyl-carrier-protein] synthase II: SD10_02405, SD10_17185, SD10_27935.
(22) 3-Oxotetradecanoyl-[acp] <=> (3R)-3-Hydroxytetradecanoyl-[acyl-carrier protein]. (3R)-3-Hydroxytetradecanoyl-[acyl-carrier protein] + NADP+ <=> 3-Oxotetradecanoyl-[acp] + NADPH + H+ (R04566, EC 1.1.1.100). Catalysed by 3-oxoacyl-[acyl-carrier protein] reductase: SD10_02005, SD10_05770, SD10_14925, SD10_16300, SD10_19665, SD10_23560, SD10_25040.
(23) (3R)-3-Hydroxytetradecanoyl-[acyl-carrier protein] <=> trans-Tetradec-2-enoyl-[acp]. (3R)-3-Hydroxytetradecanoyl-[acyl-carrier protein] <=> trans-Tetradec-2-enoyl-[acp] + H2O (R04568, EC 4.2.1.59). Catalysed by 3-hydroxyacyl-[acyl-carrier-protein] dehydratase: SD10_17180; UDP-3-O-[3-hydroxymyristoyl] N-acetylglucosamine deacetylase / 3-hydroxyacyl-[acyl-carrier-protein] dehydratase: SD10_03245.
(24) trans-Tetradec-2-enoyl-[acp] <=> Tetradecanoyl-[acp]. Tetradecanoyl-[acp] + NAD+ <=> trans-Tetradec-2-enoyl-[acp] + NADH + H+ (R04966, EC 1.3.1.9). Catalysed by enoyl-[acyl-carrier protein] reductase I: SD10_23470. Alternatively: Tetradecanoyl-[acp] + NADP+ <=> trans-Tetradec-2-enoyl-[acp] + NADPH + H+ (R04967, EC 1.3.1.10, 1.3.1.104). Catalysed by enoyl-[acyl-carrier protein] reductase I: SD10_23470; enoyl-[acyl-carrier protein] reductase III: SD10_17175.
(25) Tetradecanoyl-[acp] + Malonyl-[acyl-carrier protein] <=> 3-Oxohexadecanoyl-[acp]. Tetradecanoyl-[acp] + Malonyl-[acyl-carrier protein] <=> 3-Oxohexadecanoyl-[acp] + CO2 + Acyl-carrier protein (R04968, EC 2.3.1.179). Catalysed by 3-oxoacyl-[acyl-carrier-protein] synthase II: SD10_02405, SD10_17185, SD10_27935.
(26) 3-Oxohexadecanoyl-[acp] <=> (3R)-3-Hydroxypalmitoyl-[acyl-carrier protein]. (3R)-3-Hydroxypalmitoyl-[acyl-carrier protein] + NADP+ <=> 3-Oxohexadecanoyl-[acp] + NADPH + H+ (R04543, EC 1.1.1.100). Catalysed by 3-oxoacyl-[acyl-carrier protein] reductase: SD10_02005, SD10_05770, SD10_14925, SD10_16300, SD10_19665, SD10_23560, SD10_25040.
(27) (3R)-3-Hydroxypalmitoyl-[acyl-carrier protein] <=> trans-Hexadec-2-enoyl-[acp]. (3R)-3-Hydroxypalmitoyl-[acyl-carrier protein] <=> trans-Hexadec-2-enoyl-[acp] + H2O (R04544, EC 4.2.1.59). Catalysed by 3-hydroxyacyl-[acyl-carrier-protein] dehydratase: SD10_17180; UDP-3-O-[3-hydroxymyristoyl] N-acetylglucosamine deacetylase / 3-hydroxyacyl-[acyl-carrier-protein] dehydratase: SD10_03245.
(28) trans-Hexadec-2-enoyl-[acp] <=> Hexadecanoyl-[acp]. Hexadecanoyl-[acp] + NAD+ <=> trans-Hexadec-2-enoyl-[acp] + NADH + H+ (R04969, EC 1.3.1.9). Catalysed by enoyl-[acyl-carrier protein] reductase I: SD10_23470. Alternatively: Hexadecanoyl-[acp] + NADP+ <=> trans-Hexadec-2-enoyl-[acp] + NADPH + H+ (R04970, EC 1.3.1.10, 1.3.1.104). Catalysed by enoyl-[acyl-carrier protein] reductase I: SD10_23470; enoyl-[acyl-carrier protein] reductase III: SD10_17175.

## beta-Oxidation (module M00087, complete in this genome)
(1) Palmitoyl-CoA <=> trans-Hexadec-2-enoyl-CoA. Palmitoyl-CoA + FAD <=> trans-Hexadec-2-enoyl-CoA + FADH2 (R01279, EC 1.3.8.7). Catalysed by acyl-CoA dehydrogenase: SD10_14305.
(2) trans-Hexadec-2-enoyl-CoA <=> (S)-3-Hydroxyhexadecanoyl-CoA. (S)-3-Hydroxyhexadecanoyl-CoA <=> trans-Hexadec-2-enoyl-CoA + H2O (R04738, EC 4.2.1.17). Catalysed by 3-hydroxyacyl-CoA dehydrogenase / enoyl-CoA hydratase / 3-hydroxybutyryl-CoA epimerase: SD10_01220.
(3) (S)-3-Hydroxyhexadecanoyl-CoA <=> 3-Oxopalmitoyl-CoA. (S)-3-Hydroxyhexadecanoyl-CoA + NAD+ <=> 3-Oxopalmitoyl-CoA + NADH + H+ (R04737, EC 1.1.1.35). Catalysed by 3-hydroxyacyl-CoA dehydrogenase / enoyl-CoA hydratase / 3-hydroxybutyryl-CoA epimerase: SD10_01220; 3-hydroxyacyl-CoA dehydrogenase: SD10_23945.
(4) 3-Oxopalmitoyl-CoA <=> Tetradecanoyl-CoA + Acetyl-CoA. Tetradecanoyl-CoA + Acetyl-CoA <=> CoA + 3-Oxopalmitoyl-CoA (R03991, EC 2.3.1.16). Catalysed by acetyl-CoA acyltransferase: SD10_28065.
(5) Tetradecanoyl-CoA <=> trans-Tetradec-2-enoyl-CoA. Tetradecanoyl-CoA + FAD <=> trans-Tetradec-2-enoyl-CoA + FADH2 (R03990, EC 1.3.8.7). Catalysed by acyl-CoA dehydrogenase: SD10_14305.
(6) trans-Tetradec-2-enoyl-CoA <=> (S)-3-Hydroxytetradecanoyl-CoA. (S)-3-Hydroxytetradecanoyl-CoA <=> trans-Tetradec-2-enoyl-CoA + H2O (R04740, EC 4.2.1.17). Catalysed by 3-hydroxyacyl-CoA dehydrogenase / enoyl-CoA hydratase / 3-hydroxybutyryl-CoA epimerase: SD10_01220.
(7) (S)-3-Hydroxytetradecanoyl-CoA <=> 3-Oxotetradecanoyl-CoA. (S)-3-Hydroxytetradecanoyl-CoA + NAD+ <=> 3-Oxotetradecanoyl-CoA + NADH (R04739, EC 1.1.1.35). Catalysed by 3-hydroxyacyl-CoA dehydrogenase / enoyl-CoA hydratase / 3-hydroxybutyryl-CoA epimerase: SD10_01220; 3-hydroxyacyl-CoA dehydrogenase: SD10_23945.
(8) 3-Oxotetradecanoyl-CoA <=> Lauroyl-CoA + Acetyl-CoA. Lauroyl-CoA + Acetyl-CoA <=> CoA + 3-Oxotetradecanoyl-CoA (R03858, EC 2.3.1.16). Catalysed by acetyl-CoA acyltransferase: SD10_28065.
(9) Lauroyl-CoA <=> 2-trans-Dodecenoyl-CoA. Lauroyl-CoA + FAD <=> 2-trans-Dodecenoyl-CoA + FADH2 (R03857, EC 1.3.8.7). Catalysed by acyl-CoA dehydrogenase: SD10_14305.
(10) 2-trans-Dodecenoyl-CoA <=> (S)-3-Hydroxydodecanoyl-CoA. (S)-3-Hydroxydodecanoyl-CoA <=> 2-trans-Dodecenoyl-CoA + H2O (R04170, EC 4.2.1.17). Catalysed by 3-hydroxyacyl-CoA dehydrogenase / enoyl-CoA hydratase / 3-hydroxybutyryl-CoA epimerase: SD10_01220.
(11) (S)-3-Hydroxydodecanoyl-CoA <=> 3-Oxododecanoyl-CoA. (S)-3-Hydroxydodecanoyl-CoA + NAD+ <=> 3-Oxododecanoyl-CoA + NADH + H+ (R04741, EC 1.1.1.35). Catalysed by 3-hydroxyacyl-CoA dehydrogenase / enoyl-CoA hydratase / 3-hydroxybutyryl-CoA epimerase: SD10_01220; 3-hydroxyacyl-CoA dehydrogenase: SD10_23945.
(12) 3-Oxododecanoyl-CoA <=> Decanoyl-CoA + Acetyl-CoA. Decanoyl-CoA + Acetyl-CoA <=> CoA + 3-Oxododecanoyl-CoA (R04742, EC 2.3.1.16). Catalysed by acetyl-CoA acyltransferase: SD10_28065.
(13) Decanoyl-CoA <=> trans-Dec-2-enoyl-CoA. Decanoyl-CoA + FAD <=> trans-Dec-2-enoyl-CoA + FADH2 (R04754, EC 1.3.8.7). Catalysed by acyl-CoA dehydrogenase: SD10_14305.
(14) trans-Dec-2-enoyl-CoA <=> (S)-Hydroxydecanoyl-CoA. (S)-Hydroxydecanoyl-CoA <=> trans-Dec-2-enoyl-CoA + H2O (R04744, EC 4.2.1.17). Catalysed by 3-hydroxyacyl-CoA dehydrogenase / enoyl-CoA hydratase / 3-hydroxybutyryl-CoA epimerase: SD10_01220.
(15) (S)-Hydroxydecanoyl-CoA <=> 3-Oxodecanoyl-CoA. (S)-Hydroxydecanoyl-CoA + NAD+ <=> 3-Oxodecanoyl-CoA + NADH + H+ (R04743, EC 1.1.1.35). Catalysed by 3-hydroxyacyl-CoA dehydrogenase: SD10_23945.
(16) 3-Oxodecanoyl-CoA <=> Octanoyl-CoA + Acetyl-CoA. Octanoyl-CoA + Acetyl-CoA <=> CoA + 3-Oxodecanoyl-CoA (R03778, EC 2.3.1.16). Catalysed by acetyl-CoA acyltransferase: SD10_28065.
(17) Octanoyl-CoA <=> trans-Oct-2-enoyl-CoA. Octanoyl-CoA + FAD <=> trans-Oct-2-enoyl-CoA + FADH2 (R03777, EC 1.3.8.7). Catalysed by acyl-CoA dehydrogenase: SD10_14305.
(18) trans-Oct-2-enoyl-CoA <=> (S)-3-Hydroxyoctanoyl-CoA. (S)-3-Hydroxyoctanoyl-CoA <=> trans-Oct-2-enoyl-CoA + H2O (R04746, EC 4.2.1.17). Catalysed by 3-hydroxyacyl-CoA dehydrogenase / enoyl-CoA hydratase / 3-hydroxybutyryl-CoA epimerase: SD10_01220.
(19) (S)-3-Hydroxyoctanoyl-CoA <=> 3-Oxooctanoyl-CoA. (S)-3-Hydroxyoctanoyl-CoA + NAD+ <=> 3-Oxooctanoyl-CoA + NADH + H+ (R04745, EC 1.1.1.35). Catalysed by 3-hydroxyacyl-CoA dehydrogenase / enoyl-CoA hydratase / 3-hydroxybutyryl-CoA epimerase: SD10_01220; 3-hydroxyacyl-CoA dehydrogenase: SD10_23945.
(20) 3-Oxooctanoyl-CoA <=> Hexanoyl-CoA + Acetyl-CoA. Hexanoyl-CoA + Acetyl-CoA <=> CoA + 3-Oxooctanoyl-CoA (R04747, EC 2.3.1.16). Catalysed by acetyl-CoA acyltransferase: SD10_28065.
(21) Hexanoyl-CoA <=> trans-Hex-2-enoyl-CoA. Hexanoyl-CoA + FAD <=> trans-Hex-2-enoyl-CoA + FADH2 (R04751, EC 1.3.8.7). Catalysed by acyl-CoA dehydrogenase: SD10_14305.
(22) trans-Hex-2-enoyl-CoA <=> (S)-Hydroxyhexanoyl-CoA. (S)-Hydroxyhexanoyl-CoA <=> trans-Hex-2-enoyl-CoA + H2O (R04749, EC 4.2.1.17). Catalysed by 3-hydroxyacyl-CoA dehydrogenase / enoyl-CoA hydratase / 3-hydroxybutyryl-CoA epimerase: SD10_01220.
(23) (S)-Hydroxyhexanoyl-CoA <=> 3-Oxohexanoyl-CoA. (S)-Hydroxyhexanoyl-CoA + NAD+ <=> 3-Oxohexanoyl-CoA + NADH + H+ (R04748, EC 1.1.1.35). Catalysed by 3-hydroxyacyl-CoA dehydrogenase / enoyl-CoA hydratase / 3-hydroxybutyryl-CoA epimerase: SD10_01220; 3-hydroxyacyl-CoA dehydrogenase: SD10_23945.
(24) 3-Oxohexanoyl-CoA <=> Butanoyl-CoA + Acetyl-CoA. Acetyl-CoA + Butanoyl-CoA <=> CoA + 3-Oxohexanoyl-CoA (R01177, EC 2.3.1.16, 2.3.1.9). Catalysed by acetyl-CoA C-acetyltransferase: SD10_01235, SD10_16180; acetyl-CoA acyltransferase: SD10_28065.
(25) Butanoyl-CoA <=> Crotonoyl-CoA. Butanoyl-CoA + FAD <=> FADH2 + Crotonoyl-CoA (R01175, EC 1.3.8.7). Catalysed by acyl-CoA dehydrogenase: SD10_14305.
(26) Crotonoyl-CoA <=> (S)-3-Hydroxybutanoyl-CoA. (S)-3-Hydroxybutanoyl-CoA <=> Crotonoyl-CoA + H2O (R03026, EC 4.2.1.17). Catalysed by 3-hydroxyacyl-CoA dehydrogenase / enoyl-CoA hydratase / 3-hydroxybutyryl-CoA epimerase: SD10_01220.
(27) (S)-3-Hydroxybutanoyl-CoA <=> Acetoacetyl-CoA. (S)-3-Hydroxybutanoyl-CoA + NAD+ <=> Acetoacetyl-CoA + NADH + H+ (R01975, EC 1.1.1.35). Catalysed by 3-hydroxyacyl-CoA dehydrogenase / enoyl-CoA hydratase / 3-hydroxybutyryl-CoA epimerase: SD10_01220; 3-hydroxyacyl-CoA dehydrogenase: SD10_23945.
(28) Acetoacetyl-CoA <=> Acetyl-CoA. 2 Acetyl-CoA <=> CoA + Acetoacetyl-CoA (R00238, EC 2.3.1.16, 2.3.1.9). Catalysed by acetyl-CoA C-acetyltransferase: SD10_01235, SD10_16180; acetyl-CoA acyltransferase: SD10_28065.

## Tetrahydrofolate biosynthesis, GTP => THF (module M00126, complete in this genome)
(1) GTP <=> Formamidopyrimidine nucleoside triphosphate. GTP + H2O <=> Formamidopyrimidine nucleoside triphosphate (R00428, EC 3.5.4.16). Catalysed by GTP cyclohydrolase IA: SD10_18210.
(2) Formamidopyrimidine nucleoside triphosphate <=> 2,5-Diaminopyrimidine nucleoside triphosphate. Formamidopyrimidine nucleoside triphosphate + H2O <=> 2,5-Diaminopyrimidine nucleoside triphosphate + Formate (R05046, EC 3.5.4.16). Catalysed by GTP cyclohydrolase IA: SD10_18210.
(3) 2,5-Diaminopyrimidine nucleoside triphosphate <=> 2,5-Diamino-6-(5'-triphosphoryl-3',4'-trihydroxy-2'-oxopentyl)-amino-4-oxopyrimidine (R05048, EC 3.5.4.16). Catalysed by GTP cyclohydrolase IA: SD10_18210.
(4) 2,5-Diamino-6-(5'-triphosphoryl-3',4'-trihydroxy-2'-oxopentyl)-amino-4-oxopyrimidine <=> 7,8-Dihydroneopterin 3'-triphosphate. 7,8-Dihydroneopterin 3'-triphosphate + H2O <=> 2,5-Diamino-6-(5'-triphosphoryl-3',4'-trihydroxy-2'-oxopentyl)-amino-4-oxopyrimidine (R04639, EC 3.5.4.16). Catalysed by GTP cyclohydrolase IA: SD10_18210.
(5) 7,8-Dihydroneopterin 3'-triphosphate <=> Dihydroneopterin phosphate. Reaction R04638.
(6) Dihydroneopterin phosphate <=> 7,8-Dihydroneopterin. Reaction R04621.
Alternative to steps 5-6: 7,8-Dihydroneopterin 3'-triphosphate <=> 7,8-Dihydroneopterin. 7,8-Dihydroneopterin 3'-triphosphate + 3 H2O <=> 7,8-Dihydroneopterin + 3 Orthophosphate (R04620, EC 3.1.3.1). Catalysed by alkaline phosphatase D: SD10_04500, SD10_23465.
(7) 7,8-Dihydroneopterin <=> 6-(Hydroxymethyl)-7,8-dihydropterin. 7,8-Dihydroneopterin <=> Glycolaldehyde + 6-(Hydroxymethyl)-7,8-dihydropterin (R03504, EC 4.1.2.25). Catalysed by 7,8-dihydroneopterin aldolase/epimerase/oxygenase: SD10_25100.
(8) 6-(Hydroxymethyl)-7,8-dihydropterin <=> 6-Hydroxymethyl-7,8-dihydropterin diphosphate. ATP + 6-(Hydroxymethyl)-7,8-dihydropterin <=> AMP + 6-Hydroxymethyl-7,8-dihydropterin diphosphate (R03503, EC 2.7.6.3). Catalysed by 2-amino-4-hydroxy-6-hydroxymethyldihydropteridine diphosphokinase: SD10_23860.
(9) From the product of step 7: 6-(Hydroxymethyl)-7,8-dihydropterin <=> Dihydropteroate. 6-(Hydroxymethyl)-7,8-dihydropterin + 4-Aminobenzoate <=> Dihydropteroate + H2O (R03066, EC 2.5.1.15). Catalysed by dihydropteroate synthase: SD10_13145.
(10) From the product of step 8: 6-Hydroxymethyl-7,8-dihydropterin diphosphate <=> Dihydropteroate. 6-Hydroxymethyl-7,8-dihydropterin diphosphate + 4-Aminobenzoate <=> Diphosphate + Dihydropteroate (R03067, EC 2.5.1.15). Catalysed by dihydropteroate synthase: SD10_13145.
(11) Dihydropteroate <=> Dihydrofolate. ATP + Dihydropteroate + L-Glutamate <=> ADP + Orthophosphate + Dihydrofolate (R02237, EC 6.3.2.12, 6.3.2.17). Catalysed by dihydrofolate synthase / folylpolyglutamate synthase: SD10_12360.
(12) Dihydrofolate <=> Tetrahydrofolate. Tetrahydrofolate + NAD+ <=> Dihydrofolate + NADH + H+ (R00936, EC 1.5.1.3). Catalysed by dihydrofolate reductase: SD10_06875. Alternatively: Tetrahydrofolate + NADP+ <=> Dihydrofolate + NADPH + H+ (R00939, EC 1.5.1.3). Catalysed by dihydrofolate reductase: SD10_06875.

## Pentose phosphate pathway (Pentose phosphate cycle) (module M00004, complete in this genome)
(1) beta-D-Glucose 6-phosphate <=> D-Glucono-1,5-lactone 6-phosphate. beta-D-Glucose 6-phosphate + NADP+ <=> D-Glucono-1,5-lactone 6-phosphate + NADPH + H+ (R02736, EC 1.1.1.363, 1.1.1.49). Catalysed by glucose-6-phosphate 1-dehydrogenase: SD10_14430. Alternatively: beta-D-Glucose 6-phosphate + NAD+ <=> D-Glucono-1,5-lactone 6-phosphate + NADH + H+ (R10907, EC 1.1.1.363). Catalysed by glucose-6-phosphate 1-dehydrogenase: SD10_14430.
(2) D-Glucono-1,5-lactone 6-phosphate <=> 6-Phospho-D-gluconate. D-Glucono-1,5-lactone 6-phosphate + H2O <=> 6-Phospho-D-gluconate (R02035, EC 3.1.1.31). Catalysed by 6-phosphogluconolactonase: SD10_14420; 6-phosphogluconolactonase: SD10_25540.
(3) 6-Phospho-D-gluconate <=> D-Ribulose 5-phosphate. 6-Phospho-D-gluconate + NADP+ <=> D-Ribulose 5-phosphate + CO2 + NADPH + H+ (R01528, EC 1.1.1.44). Catalysed by 6-phosphogluconate dehydrogenase: SD10_09345. Alternatively: 6-Phospho-D-gluconate + NAD+ <=> D-Ribulose 5-phosphate + CO2 + NADH + H+ (R10221, EC 1.1.1.343). Catalysed by 6-phosphogluconate dehydrogenase: SD10_09345.
(4) D-Ribulose 5-phosphate <=> D-Xylulose 5-phosphate (R01529, EC 5.1.3.1). Catalysed by ribulose-phosphate 3-epimerase: SD10_08875.
(5) From the product of step 3: D-Ribulose 5-phosphate <=> D-Ribose 5-phosphate. D-Ribose 5-phosphate <=> D-Ribulose 5-phosphate (R01056, EC 5.3.1.6). Catalysed by ribose 5-phosphate isomerase B: SD10_14435.
(6) D-Ribose 5-phosphate + D-Xylulose 5-phosphate <=> Sedoheptulose 7-phosphate + D-Glyceraldehyde 3-phosphate. Sedoheptulose 7-phosphate + D-Glyceraldehyde 3-phosphate <=> D-Ribose 5-phosphate + D-Xylulose 5-phosphate (R01641, EC 2.2.1.1). Catalysed by transketolase: SD10_08660, SD10_18395, SD10_18400.
(7) Sedoheptulose 7-phosphate + D-Glyceraldehyde 3-phosphate <=> D-Erythrose 4-phosphate + D-Fructose 6-phosphate (R08575, EC 2.2.1.2). Catalysed by transaldolase: SD10_09355, SD10_17065.
(8) D-Erythrose 4-phosphate + D-Xylulose 5-phosphate <=> D-Fructose 6-phosphate + D-Glyceraldehyde 3-phosphate. D-Fructose 6-phosphate + D-Glyceraldehyde 3-phosphate <=> D-Erythrose 4-phosphate + D-Xylulose 5-phosphate (R01067, EC 2.2.1.1). Catalysed by transketolase: SD10_08660, SD10_18395, SD10_18400.
(9) D-Fructose 6-phosphate <=> alpha-D-Glucose 6-phosphate. alpha-D-Glucose 6-phosphate <=> D-Fructose 6-phosphate (R13199, EC 5.3.1.9). Catalysed by glucose-6-phosphate isomerase: pgi (SD10_05880).
(10) alpha-D-Glucose 6-phosphate <=> beta-D-Glucose 6-phosphate (R02739, EC 5.3.1.9). Catalysed by glucose-6-phosphate isomerase: pgi.

## Valine/isoleucine biosynthesis, pyruvate => valine / 2-oxobutanoate => isoleucine (module M00019, complete in this genome)
(1) Pyruvate <=> (S)-2-Acetolactate. (S)-2-Acetolactate + CO2 <=> 2 Pyruvate (R00226, EC 2.2.1.6). Catalysed by acetolactate synthase I/II/III large subunit: SD10_23355; acetolactate synthase I/III small subunit: SD10_23360.
(2) (S)-2-Acetolactate <=> 3-Hydroxy-3-methyl-2-oxobutanoic acid (R05071, EC 1.1.1.86). Catalysed by ketol-acid reductoisomerase: SD10_23365.
(3) 3-Hydroxy-3-methyl-2-oxobutanoic acid => (R)-2,3-Dihydroxy-3-methylbutanoate. (R)-2,3-Dihydroxy-3-methylbutanoate + NADP+ <=> 3-Hydroxy-3-methyl-2-oxobutanoic acid + NADPH + H+ (R04440, EC 1.1.1.86). Catalysed by ketol-acid reductoisomerase: SD10_23365.
Alternative to steps 2-3: (S)-2-Acetolactate => (R)-2,3-Dihydroxy-3-methylbutanoate. (R)-2,3-Dihydroxy-3-methylbutanoate + NADP+ <=> (S)-2-Acetolactate + NADPH + H+ (R04439, EC 1.1.1.86). Catalysed by ketol-acid reductoisomerase: SD10_23365.
(4) (R)-2,3-Dihydroxy-3-methylbutanoate <=> 3-Methyl-2-oxobutanoic acid. (R)-2,3-Dihydroxy-3-methylbutanoate <=> 3-Methyl-2-oxobutanoic acid + H2O (R04441, EC 4.2.1.9). Catalysed by dihydroxy-acid dehydratase: SD10_23350.
(5) 3-Methyl-2-oxobutanoic acid <=> L-Valine. L-Valine + 2-Oxoglutarate <=> 3-Methyl-2-oxobutanoic acid + L-Glutamate (R01214, EC 2.6.1.42). Catalysed by branched-chain amino acid aminotransferase: SD10_17895.
(6) New starting compound: 2-Oxobutanoate <=> (S)-2-Aceto-2-hydroxybutanoate. Pyruvate + 2-Oxobutanoate <=> (S)-2-Aceto-2-hydroxybutanoate + CO2 (R08648, EC 2.2.1.6). Catalysed by acetolactate synthase I/II/III large subunit: SD10_23355; acetolactate synthase I/III small subunit: SD10_23360.
(7) (S)-2-Aceto-2-hydroxybutanoate <=> (R)-3-Hydroxy-3-methyl-2-oxopentanoate (R05069, EC 1.1.1.86). Catalysed by ketol-acid reductoisomerase: SD10_23365.
(8) (R)-3-Hydroxy-3-methyl-2-oxopentanoate => (R)-2,3-Dihydroxy-3-methylpentanoate. (R)-2,3-Dihydroxy-3-methylpentanoate + NADP+ <=> (R)-3-Hydroxy-3-methyl-2-oxopentanoate + NADPH + H+ (R05068, EC 1.1.1.86). Catalysed by ketol-acid reductoisomerase: SD10_23365.
(9) (R)-2,3-Dihydroxy-3-methylpentanoate <=> (S)-3-Methyl-2-oxopentanoic acid. (R)-2,3-Dihydroxy-3-methylpentanoate <=> (S)-3-Methyl-2-oxopentanoic acid + H2O (R05070, EC 4.2.1.9). Catalysed by dihydroxy-acid dehydratase: SD10_23350.
(10) (S)-3-Methyl-2-oxopentanoic acid <=> L-Isoleucine. L-Isoleucine + 2-Oxoglutarate <=> (S)-3-Methyl-2-oxopentanoic acid + L-Glutamate (R02199, EC 2.6.1.42). Catalysed by branched-chain amino acid aminotransferase: SD10_17895.

## De novo purine biosynthesis, PRPP + glutamine => IMP (module M00048, complete in this genome)
(1) 5-Phospho-alpha-D-ribose 1-diphosphate + L-Glutamine <=> 5-Phosphoribosylamine. 5-Phosphoribosylamine + Diphosphate + L-Glutamate <=> L-Glutamine + 5-Phospho-alpha-D-ribose 1-diphosphate + H2O (R01072, EC 2.4.2.14). Catalysed by amidophosphoribosyltransferase: SD10_23050.
(2) 5-Phosphoribosylamine <=> 5'-Phosphoribosylglycinamide. ATP + 5-Phosphoribosylamine + Glycine <=> ADP + Orthophosphate + 5'-Phosphoribosylglycinamide (R04144, EC 6.3.4.13). Catalysed by phosphoribosylamine---glycine ligase: SD10_23085.
(3) 5'-Phosphoribosylglycinamide <=> 5'-Phosphoribosyl-N-formylglycinamide. 10-Formyltetrahydrofolate + 5'-Phosphoribosylglycinamide <=> Tetrahydrofolate + 5'-Phosphoribosyl-N-formylglycinamide (R04325, EC 2.1.2.2). Catalysed by phosphoribosylglycinamide formyltransferase 1: SD10_01130.
(4) 5'-Phosphoribosyl-N-formylglycinamide <=> 2-(Formamido)-N1-(5'-phosphoribosyl)acetamidine. ATP + 5'-Phosphoribosyl-N-formylglycinamide + L-Glutamine + H2O <=> ADP + Orthophosphate + 2-(Formamido)-N1-(5'-phosphoribosyl)acetamidine + L-Glutamate (R04463, EC 6.3.5.3). Catalysed by phosphoribosylformylglycinamidine synthase subunit PurS: SD10_17010; phosphoribosylformylglycinamidine synthase subunit PurQ / glutaminase: SD10_21595; phosphoribosylformylglycinamidine synthase subunit PurL: SD10_12720.
(5) 2-(Formamido)-N1-(5'-phosphoribosyl)acetamidine <=> Aminoimidazole ribotide. ATP + 2-(Formamido)-N1-(5'-phosphoribosyl)acetamidine <=> ADP + Orthophosphate + Aminoimidazole ribotide (R04208, EC 6.3.3.1). Catalysed by phosphoribosylformylglycinamidine cyclo-ligase: SD10_22920.
(6) Aminoimidazole ribotide <=> 5-Carboxyamino-1-(5-phospho-D-ribosyl)imidazole. ATP + Aminoimidazole ribotide + HCO3- <=> ADP + Orthophosphate + 5-Carboxyamino-1-(5-phospho-D-ribosyl)imidazole (R07404, EC 6.3.4.18). Catalysed by 5-(carboxyamino)imidazole ribonucleotide synthase: SD10_07365.
(7) 5-Carboxyamino-1-(5-phospho-D-ribosyl)imidazole <=> 1-(5-Phospho-D-ribosyl)-5-amino-4-imidazolecarboxylate (R07405, EC 5.4.99.18). Catalysed by 5-(carboxyamino)imidazole ribonucleotide mutase: SD10_22940.
(8) 1-(5-Phospho-D-ribosyl)-5-amino-4-imidazolecarboxylate <=> 1-(5'-Phosphoribosyl)-5-amino-4-(N-succinocarboxamide)-imidazole. ATP + 1-(5-Phospho-D-ribosyl)-5-amino-4-imidazolecarboxylate + L-Aspartate <=> ADP + Orthophosphate + 1-(5'-Phosphoribosyl)-5-amino-4-(N-succinocarboxamide)-imidazole (R04591, EC 6.3.2.6). Catalysed by phosphoribosylaminoimidazole-succinocarboxamide synthase: SD10_16185.
(9) 1-(5'-Phosphoribosyl)-5-amino-4-(N-succinocarboxamide)-imidazole <=> 1-(5'-Phosphoribosyl)-5-amino-4-imidazolecarboxamide. 1-(5'-Phosphoribosyl)-5-amino-4-(N-succinocarboxamide)-imidazole <=> Fumarate + 1-(5'-Phosphoribosyl)-5-amino-4-imidazolecarboxamide (R04559, EC 4.3.2.2). Catalysed by adenylosuccinate lyase: SD10_23150.
